Fatty acid metabolism - Lysinibacillus canaveralius 3P01SB
KEGG pathway lcan01212
Organism: Lysinibacillus canaveralius 3P01SB
The steps and any description are KEGG's general ones. This genome's genes are matched to them by orthology.
Only part of this genome's gene assignments is listed here.
Class: Pathway map

Reactions
* Acetyl-[acyl-carrier protein] + Malonyl-[acyl-carrier protein] => Acetoacetyl-[acp]. Acetyl-[acyl-carrier protein] + Malonyl-[acyl-carrier protein] <=> Acetoacetyl-[acp] + CO2 + Acyl-carrier protein (R04355, EC 2.3.1.179). Catalysed by 3-oxoacyl-[acyl-carrier-protein] synthase II: fabF (AA0Y26_03035).
* Butyryl-[acp] + Malonyl-[acyl-carrier protein] => 3-Oxohexanoyl-[acp]. Butyryl-[acp] + Malonyl-[acyl-carrier protein] <=> 3-Oxohexanoyl-[acp] + CO2 + Acyl-carrier protein (R04952, EC 2.3.1.179). Catalysed by 3-oxoacyl-[acyl-carrier-protein] synthase II: fabF.
* Hexanoyl-[acp] + Malonyl-[acyl-carrier protein] => 3-Oxooctanoyl-[acp]. Hexanoyl-[acp] + Malonyl-[acyl-carrier protein] <=> 3-Oxooctanoyl-[acp] + CO2 + Acyl-carrier protein (R04957, EC 2.3.1.179). Catalysed by 3-oxoacyl-[acyl-carrier-protein] synthase II: fabF.
* Octanoyl-[acp] + Malonyl-[acyl-carrier protein] => 3-Oxodecanoyl-[acp]. Octanoyl-[acp] + Malonyl-[acyl-carrier protein] <=> 3-Oxodecanoyl-[acp] + CO2 + Acyl-carrier protein (R04960, EC 2.3.1.179). Catalysed by 3-oxoacyl-[acyl-carrier-protein] synthase II: fabF.
* Decanoyl-[acp] + Malonyl-[acyl-carrier protein] => 3-Oxododecanoyl-[acp]. Decanoyl-[acp] + Malonyl-[acyl-carrier protein] <=> 3-Oxododecanoyl-[acp] + CO2 + Acyl-carrier protein (R04963, EC 2.3.1.179). Catalysed by 3-oxoacyl-[acyl-carrier-protein] synthase II: fabF.
* Dodecanoyl-[acyl-carrier protein] + Malonyl-[acyl-carrier protein] => 3-Oxotetradecanoyl-[acp]. Dodecanoyl-[acyl-carrier protein] + Malonyl-[acyl-carrier protein] <=> 3-Oxotetradecanoyl-[acp] + CO2 + Acyl-carrier protein (R04726, EC 2.3.1.179). Catalysed by 3-oxoacyl-[acyl-carrier-protein] synthase II: fabF.
* Tetradecanoyl-[acp] + Malonyl-[acyl-carrier protein] => 3-Oxohexadecanoyl-[acp]. Tetradecanoyl-[acp] + Malonyl-[acyl-carrier protein] <=> 3-Oxohexadecanoyl-[acp] + CO2 + Acyl-carrier protein (R04968, EC 2.3.1.179). Catalysed by 3-oxoacyl-[acyl-carrier-protein] synthase II: fabF.
* Hexadecanoyl-[acp] => 3-Oxostearoyl-[acp]. Hexadecanoyl-[acp] + Malonyl-[acyl-carrier protein] <=> 3-Oxostearoyl-[acp] + Acyl-carrier protein + CO2 (R07762, EC 2.3.1.179). Catalysed by 3-oxoacyl-[acyl-carrier-protein] synthase II: fabF.
